A KEGG organism pathway
Organism: Microcella alkaliphila (Prokaryotes > Bacteria > Actinomycetota > Microcella)
Derived from the reference map by orthology, which does not show that the pathway is active here.

## Reaction sequence 1
Step 1: Pyruvate => (S)-2-Acetolactate. (S)-2-Acetolactate + CO2 <=> 2 Pyruvate (R00226, EC 2.2.1.6). Catalysed by acetolactate synthase I/II/III large subunit: ilvB (MalAC0309_2205); acetolactate synthase I/III small subunit: ilvH (MalAC0309_2204).
Step 2: (S)-2-Acetolactate <=> 3-Hydroxy-3-methyl-2-oxobutanoic acid (R05071, EC 1.1.1.86). Catalysed by ketol-acid reductoisomerase: MalAC0309_2203.
Step 3: 3-Hydroxy-3-methyl-2-oxobutanoic acid => (R)-2,3-Dihydroxy-3-methylbutanoate. (R)-2,3-Dihydroxy-3-methylbutanoate + NADP+ <=> 3-Hydroxy-3-methyl-2-oxobutanoic acid + NADPH + H+ (R04440, EC 1.1.1.86). Catalysed by ketol-acid reductoisomerase: MalAC0309_2203.
* Alternative to steps 2-3: (S)-2-Acetolactate => (R)-2,3-Dihydroxy-3-methylbutanoate. (R)-2,3-Dihydroxy-3-methylbutanoate + NADP+ <=> (S)-2-Acetolactate + NADPH + H+ (R04439, EC 1.1.1.86). Catalysed by ketol-acid reductoisomerase: MalAC0309_2203.
Step 4: (R)-2,3-Dihydroxy-3-methylbutanoate => 3-Methyl-2-oxobutanoic acid. (R)-2,3-Dihydroxy-3-methylbutanoate <=> 3-Methyl-2-oxobutanoic acid + H2O (R04441, EC 4.2.1.9). Catalysed by dihydroxy-acid dehydratase: ilvD (MalAC0309_2206).
Step 5: 3-Methyl-2-oxobutanoic acid <=> L-Valine. L-Valine + 2-Oxoglutarate <=> 3-Methyl-2-oxobutanoic acid + L-Glutamate (R01214, EC 2.6.1.42). Catalysed by branched-chain amino acid aminotransferase: MalAC0309_2193.
Step 6: New starting compound: 2-Oxobutanoate => (S)-2-Aceto-2-hydroxybutanoate. Pyruvate + 2-Oxobutanoate <=> (S)-2-Aceto-2-hydroxybutanoate + CO2 (R08648, EC 2.2.1.6). Catalysed by acetolactate synthase I/II/III large subunit: ilvB; acetolactate synthase I/III small subunit: ilvH.
Step 7: (S)-2-Aceto-2-hydroxybutanoate <=> (R)-3-Hydroxy-3-methyl-2-oxopentanoate (R05069, EC 1.1.1.86). Catalysed by ketol-acid reductoisomerase: MalAC0309_2203.
Step 8: (R)-3-Hydroxy-3-methyl-2-oxopentanoate => (R)-2,3-Dihydroxy-3-methylpentanoate. (R)-2,3-Dihydroxy-3-methylpentanoate + NADP+ <=> (R)-3-Hydroxy-3-methyl-2-oxopentanoate + NADPH + H+ (R05068, EC 1.1.1.86). Catalysed by ketol-acid reductoisomerase: MalAC0309_2203.
Step 9: (R)-2,3-Dihydroxy-3-methylpentanoate => (S)-3-Methyl-2-oxopentanoic acid. (R)-2,3-Dihydroxy-3-methylpentanoate <=> (S)-3-Methyl-2-oxopentanoic acid + H2O (R05070, EC 4.2.1.9). Catalysed by dihydroxy-acid dehydratase: ilvD.
Step 10: (S)-3-Methyl-2-oxopentanoic acid <=> L-Isoleucine. L-Isoleucine + 2-Oxoglutarate <=> (S)-3-Methyl-2-oxopentanoic acid + L-Glutamate (R02199, EC 2.6.1.42). Catalysed by branched-chain amino acid aminotransferase: MalAC0309_2193.

## Reaction sequence 2
Step 1: Oxaloacetate + Acetyl-CoA => Citrate. Citrate + CoA <=> Acetyl-CoA + H2O + Oxaloacetate (R00351, EC 2.3.3.1, 2.3.3.5). Catalysed by citrate synthase: gltA (MalAC0309_2189); 2-methylcitrate synthase: gltA (MalAC0309_0761).
Step 2: Citrate => Isocitrate. Citrate <=> cis-Aconitate + H2O (R01325, EC 4.2.1.3). Catalysed by aconitate hydratase A / 2-methylisocitrate dehydratase: acnA (MalAC0309_1341). Then: Isocitrate <=> cis-Aconitate + H2O (R01900, EC 4.2.1.3). Catalysed by aconitate hydratase A / 2-methylisocitrate dehydratase: acnA. Alternatively: Citrate <=> Isocitrate (R01324, EC 4.2.1.3). Catalysed by aconitate hydratase A / 2-methylisocitrate dehydratase: acnA.
Step 3: Isocitrate => 2-Oxoglutarate. Isocitrate + NADP+ <=> Oxalosuccinate + NADPH + H+ (R01899, EC 1.1.1.42). Catalysed by isocitrate dehydrogenase: icd (MalAC0309_0577), MalAC0309_2546. Then: Oxalosuccinate <=> 2-Oxoglutarate + CO2 (R00268, EC 1.1.1.42). Catalysed by isocitrate dehydrogenase: icd, MalAC0309_2546. Alternatively: Isocitrate + NADP+ <=> 2-Oxoglutarate + CO2 + NADPH + H+ (R00267, EC 1.1.1.42). Catalysed by isocitrate dehydrogenase: icd, MalAC0309_2546.

## Reaction sequence 3
Step 1: L-Glutamate => N-Acetyl-L-glutamate. Acetyl-CoA + L-Glutamate <=> CoA + N-Acetyl-L-glutamate (R00259, EC 2.3.1.1). Catalysed by amino-acid N-acetyltransferase: MalAC0309_2660; glutamate N-acetyltransferase / amino-acid N-acetyltransferase: MalAC0309_1143.
Step 2: N-Acetyl-L-glutamate => N-Acetyl-L-glutamate 5-phosphate. ATP + N-Acetyl-L-glutamate <=> ADP + N-Acetyl-L-glutamate 5-phosphate (R02649, EC 2.7.2.8). Catalysed by acetylglutamate kinase: argB (MalAC0309_1144).
Step 3: N-Acetyl-L-glutamate 5-phosphate => N-Acetyl-L-glutamate 5-semialdehyde. N-Acetyl-L-glutamate 5-semialdehyde + Orthophosphate + NADP+ <=> N-Acetyl-L-glutamate 5-phosphate + NADPH + H+ (R03443, EC 1.2.1.38). Catalysed by N-acetyl-gamma-glutamyl-phosphate reductase: argC (MalAC0309_1142).
Step 4: N-Acetyl-L-glutamate 5-semialdehyde => N-Acetylornithine. N-Acetylornithine + 2-Oxoglutarate <=> N-Acetyl-L-glutamate 5-semialdehyde + L-Glutamate (R02283, EC 2.6.1.11). Catalysed by acetylornithine/N-succinyldiaminopimelate aminotransferase: argD (MalAC0309_1145).
Step 5: N-Acetylornithine => L-Ornithine. N-Acetylornithine + L-Glutamate <=> L-Ornithine + N-Acetyl-L-glutamate (R02282, EC 2.3.1.35). Catalysed by glutamate N-acetyltransferase / amino-acid N-acetyltransferase: MalAC0309_1143.

## Reaction sequence 4
Step 1: 3-Methyl-2-oxobutanoic acid + Acetyl-CoA => alpha-Isopropylmalate. alpha-Isopropylmalate + CoA <=> Acetyl-CoA + 3-Methyl-2-oxobutanoic acid + H2O (R01213, EC 2.3.3.13). Catalysed by 2-isopropylmalate synthase: MalAC0309_1694.
Step 2: alpha-Isopropylmalate => (2R,3S)-3-Isopropylmalate. alpha-Isopropylmalate <=> 2-Isopropylmaleate + H2O (R03968, EC 4.2.1.33). Catalysed by 3-isopropylmalate/(R)-2-methylmalate dehydratase large subunit: MalAC0309_0947; 3-isopropylmalate/(R)-2-methylmalate dehydratase small subunit: leuD (MalAC0309_0948). Then: (2R,3S)-3-Isopropylmalate <=> 2-Isopropylmaleate + H2O (R04001, EC 4.2.1.33). Catalysed by 3-isopropylmalate/(R)-2-methylmalate dehydratase large subunit: MalAC0309_0947; 3-isopropylmalate/(R)-2-methylmalate dehydratase small subunit: leuD.
Step 3: (2R,3S)-3-Isopropylmalate => 4-Methyl-2-oxopentanoate. (2R,3S)-3-Isopropylmalate + NAD+ <=> (2S)-2-Isopropyl-3-oxosuccinate + NADH + H+ (R04426, EC 1.1.1.85). Catalysed by 3-isopropylmalate dehydrogenase: MalAC0309_2194. Then: 4-Methyl-2-oxopentanoate + CO2 <=> (2S)-2-Isopropyl-3-oxosuccinate (R01652). Non-enzymatic.

## Reaction sequence 5 (genes listed for only part of it)
Step 1: Pyruvate => (R)-2-Methylmalate. Reaction R07399. No gene is listed for this step.
Step 2: (R)-2-Methylmalate => 2-Methylmaleate. (R)-2-Methylmalate <=> 2-Methylmaleate + H2O (R03896, EC 4.2.1.35). Catalysed by 3-isopropylmalate/(R)-2-methylmalate dehydratase large subunit: MalAC0309_0947; 3-isopropylmalate/(R)-2-methylmalate dehydratase small subunit: leuD.
Step 3: 2-Methylmaleate => D-erythro-3-Methylmalate. 2-Methylmaleate + H2O <=> D-erythro-3-Methylmalate (R03898, EC 4.2.1.35). Catalysed by 3-isopropylmalate/(R)-2-methylmalate dehydratase large subunit: MalAC0309_0947; 3-isopropylmalate/(R)-2-methylmalate dehydratase small subunit: leuD.
Step 4: D-erythro-3-Methylmalate => 2-Oxobutanoate. 2-Oxobutanoate + CO2 + NADH + H+ <=> D-erythro-3-Methylmalate + NAD+ (R00994, EC 1.1.1.85). Catalysed by 3-isopropylmalate dehydrogenase: MalAC0309_2194.

## Further reactions
* L-Aspartate => 4-Phospho-L-aspartate. ATP + L-Aspartate <=> ADP + 4-Phospho-L-aspartate (R00480, EC 2.7.2.4). Catalysed by aspartate kinase: lysC (MalAC0309_2453).
* 4-Phospho-L-aspartate => L-Aspartate 4-semialdehyde. L-Aspartate 4-semialdehyde + Orthophosphate + NADP+ <=> 4-Phospho-L-aspartate + NADPH + H+ (R02291, EC 1.2.1.11). Catalysed by aspartate-semialdehyde dehydrogenase: asd (MalAC0309_2452).
* Links 2-Oxoglutarate + L-Phenylalanine and L-Glutamate + Phenylpyruvate. L-Phenylalanine + 2-Oxoglutarate <=> Phenylpyruvate + L-Glutamate (R00694, EC 2.6.1.1). Catalysed by aspartate aminotransferase: aspC (MalAC0309_2565).
* Links 2-Oxoglutarate + L-Tyrosine and L-Glutamate + 3-(4-Hydroxyphenyl)pyruvate. L-Tyrosine + 2-Oxoglutarate <=> 3-(4-Hydroxyphenyl)pyruvate + L-Glutamate (R00734, EC 2.6.1.1). Catalysed by aspartate aminotransferase: aspC.
* 2-Oxoglutarate => Succinyl-CoA. 2-Oxoglutarate + CoA + NAD+ <=> Succinyl-CoA + CO2 + NADH + H+ (R08549, EC 1.2.1.105). Catalysed by dihydrolipoyl dehydrogenase: MalAC0309_1323; multifunctional 2-oxoglutarate metabolism enzyme: kgd (MalAC0309_2119).
* 2-Oxoadipate => Glutaryl-CoA. 2-Oxoadipate + CoA + NAD+ <=> Glutaryl-CoA + CO2 + NADH + H+ (R01933, EC 1.2.1.-). Catalysed by dihydrolipoyl dehydrogenase: MalAC0309_1323.
* 2-Oxoadipate <=> L-2-Aminoadipate. L-2-Aminoadipate + 2-Oxoglutarate <=> 2-Oxoadipate + L-Glutamate (R01939, EC 2.6.1.39). Catalysed by 2-aminoadipate transaminase: MalAC0309_0213.
* Pyruvate => Acetyl-CoA. Pyruvate + CoA + NAD+ <=> Acetyl-CoA + CO2 + NADH + H+ (R00209, EC 1.2.1.104). Catalysed by pyruvate dehydrogenase E1 component: MalAC0309_1655; dihydrolipoyl dehydrogenase: MalAC0309_1323; pyruvate dehydrogenase E2 component (dihydrolipoyllysine-residue acetyltransferase): sucB (MalAC0309_1322), MalAC0309_2384.
* 3-Methyl-2-oxobutanoic acid => 2-Methylpropanoyl-CoA. 3-Methyl-2-oxobutanoic acid + CoA + NAD+ <=> 2-Methylpropanoyl-CoA + CO2 + NADH + H+ (R01210, EC 1.2.1.25). Catalysed by 2-oxoisovalerate dehydrogenase E1 component subunit alpha: pdhA (MalAC0309_0159), pdhA3 (MalAC0309_1903); 2-oxoisovalerate dehydrogenase E1 component subunit beta: MalAC0309_0158, MalAC0309_1902; dihydrolipoyl dehydrogenase: MalAC0309_1323; 2-oxoisovalerate dehydrogenase E2 component (dihydrolipoyl transacylase): sucB (MalAC0309_0157), MalAC0309_1901; 2-oxoisovalerate dehydrogenase E1 component: MalAC0309_2385.
* 2-Oxobutanoate <=> (S)-2-Aminobutanoate. (S)-2-Aminobutanoate + 2-Oxoglutarate <=> 2-Oxobutanoate + L-Glutamate (R10991, EC 2.6.1.42). Catalysed by branched-chain amino acid aminotransferase: MalAC0309_2193.
* (S)-3-Methyl-2-oxopentanoic acid => (S)-2-Methylbutanoyl-CoA. (S)-3-Methyl-2-oxopentanoic acid + CoA + NAD+ <=> (S)-2-Methylbutanoyl-CoA + CO2 + NADH + H+ (R03171, EC 1.2.1.25). Catalysed by 2-oxoisovalerate dehydrogenase E1 component subunit alpha: pdhA, pdhA3; 2-oxoisovalerate dehydrogenase E1 component subunit beta: MalAC0309_0158, MalAC0309_1902; dihydrolipoyl dehydrogenase: MalAC0309_1323; 2-oxoisovalerate dehydrogenase E2 component (dihydrolipoyl transacylase): sucB, MalAC0309_1901; 2-oxoisovalerate dehydrogenase E1 component: MalAC0309_2385.
* Oxaloacetate <=> L-Aspartate. L-Aspartate + 2-Oxoglutarate <=> Oxaloacetate + L-Glutamate (R00355, EC 2.6.1.1). Catalysed by aspartate aminotransferase: aspC.
* alpha-Isopropylmalate => (2R,3S)-3-Isopropylmalate. (2R,3S)-3-Isopropylmalate <=> alpha-Isopropylmalate (R10170, EC 4.2.1.33). Catalysed by 3-isopropylmalate/(R)-2-methylmalate dehydratase large subunit: MalAC0309_0947; 3-isopropylmalate/(R)-2-methylmalate dehydratase small subunit: leuD.
* (2R,3S)-3-Isopropylmalate => 4-Methyl-2-oxopentanoate. (2R,3S)-3-Isopropylmalate + NAD+ <=> 4-Methyl-2-oxopentanoate + CO2 + NADH + H+ (R10052, EC 1.1.1.85). Catalysed by 3-isopropylmalate dehydrogenase: MalAC0309_2194.
* 4-Methyl-2-oxopentanoate <=> L-Leucine. L-Leucine + 2-Oxoglutarate <=> 4-Methyl-2-oxopentanoate + L-Glutamate (R01090, EC 2.6.1.42). Catalysed by branched-chain amino acid aminotransferase: MalAC0309_2193.
* 4-Methyl-2-oxopentanoate => 3-Methylbutanoyl-CoA. 4-Methyl-2-oxopentanoate + CoA + NAD+ <=> 3-Methylbutanoyl-CoA + CO2 + NADH + H+ (R01651, EC 1.2.1.25). Catalysed by 2-oxoisovalerate dehydrogenase E1 component subunit alpha: pdhA, pdhA3; 2-oxoisovalerate dehydrogenase E1 component subunit beta: MalAC0309_0158, MalAC0309_1902; dihydrolipoyl dehydrogenase: MalAC0309_1323; 2-oxoisovalerate dehydrogenase E2 component (dihydrolipoyl transacylase): sucB, MalAC0309_1901; 2-oxoisovalerate dehydrogenase E1 component: MalAC0309_2385.
* L-Alanine <=> Pyruvate. L-Alanine + Glyoxylate <=> Pyruvate + Glycine (R00369, EC 2.6.1.-). Catalysed by 2-aminoadipate transaminase: MalAC0309_0213.
* 2-(2'-Methylthio)ethylmalic acid <=> 3-(2'-Methylthio)ethylmalic acid (R08620, EC 4.2.1.170). Catalysed by 3-isopropylmalate/(R)-2-methylmalate dehydratase large subunit: MalAC0309_0947.
* Links 2-Oxo-5-methylthiopentanoic acid and Homomethionine. 2-Oxo-5-methylthiopentanoic acid + L-Amino acid <=> Homomethionine + 2-Oxo acid (R08622, EC 2.6.1.-). Catalysed by branched-chain amino acid aminotransferase: MalAC0309_2193.
* 2-(3'-Methylthio)propylmalic acid <=> 3-(3'-Methylthio)propylmalic acid (R08624, EC 4.2.1.170). Catalysed by 3-isopropylmalate/(R)-2-methylmalate dehydratase large subunit: MalAC0309_0947.
* Links 2-Oxo-6-methylthiohexanoic acid and Dihomomethionine. 2-Oxo-6-methylthiohexanoic acid + L-Amino acid <=> Dihomomethionine + 2-Oxo acid (R08626, EC 2.6.1.-). Catalysed by branched-chain amino acid aminotransferase: MalAC0309_2193.
* 2-(4'-Methylthio)butylmalic acid <=> 3-(4'-Methylthio)butylmalic acid (R08628, EC 4.2.1.170). Catalysed by 3-isopropylmalate/(R)-2-methylmalate dehydratase large subunit: MalAC0309_0947.
* 2-(5'-Methylthio)pentylmalic acid <=> 3-(5'-Methylthio)pentylmalic acid (R08634, EC 4.2.1.170). Catalysed by 3-isopropylmalate/(R)-2-methylmalate dehydratase large subunit: MalAC0309_0947.
* 2-(6'-Methylthio)hexylmalic acid <=> 3-(6'-Methylthio)hexylmalic acid (R08641, EC 4.2.1.170). Catalysed by 3-isopropylmalate/(R)-2-methylmalate dehydratase large subunit: MalAC0309_0947.
* 2-(7'-Methylthio)heptylmalic acid <=> 3-(7'-Methylthio)heptylmalic acid (R08645, EC 4.2.1.170). Catalysed by 3-isopropylmalate/(R)-2-methylmalate dehydratase large subunit: MalAC0309_0947.

The pathway described above: 2-Oxocarboxylic acid metabolism - Microcella alkaliphila
KEGG pathway malk01210
Class: Pathway map

2-Oxocarboxylic acids, also called 2-oxo acids and alpha-keto acids, are the most elementary set of metabolites that includes pyruvate (2-oxopropanoate), 2-oxobutanoate, oxaloacetate (2-oxosuccinate) and 2-oxoglutarate. This diagram illustrates the architecture of chain extension and modification reaction modules for 2-oxocarboxylic acids. The chain extension module RM001 is a tricarboxylic pathway where acetyl-CoA derived carbon is used to extend the chain length by one. The chain modification modules RM002 (including RM032) and RM033, together with a reductive amination step (RC00006 or RC00036), generate basic and branched-chain amino acids, respectively. The modification module RM030 is used in the biosynthesis of glucosinolates, a class of plant secondary metabolites, for conversion to oxime followed by addition of thio-glucose moiety. Furthermore, the chain extension from 2-oxoadipate to 2-oxosuberate is followed by coenzyme B biosynthesis in methonogenic archaea.

## Modules complete in this genome
* Valine/isoleucine biosynthesis, pyruvate => valine / 2-oxobutanoate => isoleucine (M00019)
* Ornithine biosynthesis, glutamate => ornithine (M00028)
* Citrate cycle, first carbon oxidation, oxaloacetate => 2-oxoglutarate (M00010)
* Citrate cycle, second carbon oxidation, 2-oxoglutarate => oxaloacetate (M00011)
* Leucine biosynthesis, 2-oxoisovalerate => 2-oxoisocaproate (M00432)
* Pyruvate oxidation, pyruvate => acetyl-CoA (M00307)
